Biosynthesis of secondary metabolites - Streptococcus suis BM407 (serotype 2) (part 2 of 2)
KEGG pathway ssb01110
Organism: Streptococcus suis BM407 (serotype 2) (Prokaryotes > Bacteria > Bacilli > Streptococcus)
Projected from a reference pathway through KEGG orthologs, so not all of it need apply to this organism.
Only part of this genome's gene assignments is listed here.

Further reactions:
- 3-Phospho-D-glycerate <=> 3-Phosphonooxypyruvate. 3-Phospho-D-glycerate + NAD+ <=> 3-Phosphonooxypyruvate + NADH + H+ (R01513, EC 1.1.1.95). Catalysed by D-3-phosphoglycerate dehydrogenase / 2-oxoglutarate reductase: SSUBM407_1201.
- L-Serine <=> Pyruvate. L-Serine <=> Pyruvate + Ammonia (R00220, EC 4.3.1.17, 4.3.1.19). Catalysed by L-serine dehydratase: sdhB (SSUBM407_2013), sdhA (SSUBM407_2014); threonine dehydratase: ilvA (SSUBM407_1751).
- L-Serine <=> O-Phospho-L-serine. O-Phospho-L-serine + H2O <=> L-Serine + Orthophosphate (R00582, EC 3.1.3.3). Catalysed by phosphoserine phosphatase: SSUBM407_1402.
- O-Phospho-L-serine <=> 3-Phosphonooxypyruvate. O-Phospho-L-serine + 2-Oxoglutarate <=> 3-Phosphonooxypyruvate + L-Glutamate (R04173, EC 2.6.1.52). Catalysed by phosphoserine aminotransferase: serC (SSUBM407_1203).
- L-Cystathionine <=> L-Homocysteine. L-Cystathionine + H2O <=> L-Homocysteine + Ammonia + Pyruvate (R01286, EC 4.4.1.13). Catalysed by cysteine-S-conjugate beta-lyase: SSUBM407_1452.
- 2-Oxo-5-methylthiopentanoic acid <=> Homomethionine. 2-Oxo-5-methylthiopentanoic acid + L-Amino acid <=> Homomethionine + 2-Oxo acid (R08622, EC 2.6.1.-). Catalysed by branched-chain amino acid aminotransferase: SSUBM407_1115.
- L-Homocysteine <=> L-Methionine. 5-Methyltetrahydropteroyltri-L-glutamate + L-Homocysteine <=> Tetrahydropteroyltri-L-glutamate + L-Methionine (R04405, EC 2.1.1.14). Catalysed by 5-methyltetrahydropteroyltriglutamate--homocysteine methyltransferase: metE (SSUBM407_1653).
- L-Homocysteine <=> L-Methionine. S-Methyl-L-methionine + L-Homocysteine <=> 2 L-Methionine (R11063, EC 2.1.1.10). Catalysed by homocysteine S-methyltransferase: mmuM (SSUBM407_1883).
- D-Glycerate <=> 2-Phospho-D-glycerate. D-Glycerate + ATP <=> 2-Phospho-D-glycerate + ADP (R08572, EC 2.7.1.165). Catalysed by glycerate 2-kinase: SSUBM407_1399.
- 2-Phospho-D-glycerate <=> Phosphoenolpyruvate. 2-Phospho-D-glycerate <=> Phosphoenolpyruvate + H2O (R00658, EC 4.2.1.11). Catalysed by enolase 1/2/3: eno (SSUBM407_1397).
- 2-Phospho-D-glycerate <=> 3-Phospho-D-glycerate (R01518, EC 5.4.2.11). Catalysed by 2,3-bisphosphoglycerate-dependent phosphoglycerate mutase: gpmA (SSUBM407_1527).
- Ammonia <=> Carbamoyl phosphate. ATP + Ammonia + HCO3- <=> ADP + Carbamoyl phosphate + H2O (R00150, EC 2.7.2.2). Catalysed by carbamate kinase: arcC (SSUBM407_1239).
- Ammonia <=> L-Glutamine. L-Glutamine + H2O <=> L-Glutamate + Ammonia (R00256, EC 6.3.5.5). Catalysed by carbamoyl-phosphate synthase large subunit: carB; carbamoyl-phosphate synthase small subunit: carA.
- L-Proline <=> (S)-1-Pyrroline-5-carboxylate. L-Proline + NAD+ <=> (S)-1-Pyrroline-5-carboxylate + NADH + H+ (R01248, EC 1.5.1.2). Catalysed by pyrroline-5-carboxylate reductase: proC (SSUBM407_1303).
- L-Proline <=> (S)-1-Pyrroline-5-carboxylate. L-Proline + NADP+ <=> (S)-1-Pyrroline-5-carboxylate + NADPH + H+ (R01251, EC 1.5.1.2). Catalysed by pyrroline-5-carboxylate reductase: proC.
- ATP + Glycerol <=> ADP + sn-Glycerol 3-phosphate (R00847, EC 2.7.1.30). Catalysed by glycerol kinase: glpK (SSUBM407_1156).
- Links Glycerol and Glycerone. Glycerol + NAD+ <=> Glycerone + NADH + H+ (R01034, EC 1.1.1.6). Catalysed by glycerol dehydrogenase: gldA (SSUBM407_1161).
- Phosphatidate <=> CDP-diacylglycerol. CTP + Phosphatidate <=> Diphosphate + CDP-diacylglycerol (R01799, EC 2.7.7.41). Catalysed by phosphatidate cytidylyltransferase: SSUBM407_1825.
- Phosphatidate <=> 1-Acyl-sn-glycerol 3-phosphate. Phosphatidate + CoA <=> 1-Acyl-sn-glycerol 3-phosphate + Acyl-CoA (R02241, EC 2.3.1.51). Catalysed by 1-acyl-sn-glycerol-3-phosphate acyltransferase: SSUBM407_1215.
- 1,2-Diacyl-sn-glycerol <=> Phosphatidate. ATP + 1,2-Diacyl-sn-glycerol <=> ADP + Phosphatidate (R02240, EC 2.7.1.107). Catalysed by diacylglycerol kinase (ATP): yegS (SSUBM407_0765).
- ADP <=> ATP. ATP + NDP <=> ADP + Nucleoside triphosphate (R00331, EC 2.7.4.6). Catalysed by nucleoside-diphosphate kinase: ndk (SSUBM407_1052).
- L-Glutamate 5-semialdehyde <=> L-Glutamyl 5-phosphate. L-Glutamate 5-semialdehyde + Orthophosphate + NADP+ <=> L-Glutamyl 5-phosphate + NADPH + H+ (R03313, EC 1.2.1.41). Catalysed by glutamate-5-semialdehyde dehydrogenase: proA (SSUBM407_1304).
- sn-Glycerol 3-phosphate <=> Glycerone phosphate. sn-Glycerol 3-phosphate + NAD+ <=> Glycerone phosphate + NADH + H+ (R00842, EC 1.1.1.94). Catalysed by glycerol-3-phosphate dehydrogenase (NAD(P)+): gpsA (SSUBM407_1897).
- sn-Glycerol 3-phosphate <=> Glycerone phosphate. sn-Glycerol 3-phosphate + NADP+ <=> Glycerone phosphate + NADPH + H+ (R00844, EC 1.1.1.94). Catalysed by glycerol-3-phosphate dehydrogenase (NAD(P)+): gpsA.
- sn-Glycerol 3-phosphate <=> Glycerone phosphate. sn-Glycerol 3-phosphate + Oxygen <=> Glycerone phosphate + Hydrogen peroxide (R00846, EC 1.1.3.21). Catalysed by alpha-glycerophosphate oxidase: glpO (SSUBM407_1155).
- sn-Glycerol 3-phosphate <=> 1-Acyl-sn-glycerol 3-phosphate. Acyl phosphate + sn-Glycerol 3-phosphate <=> 1-Acyl-sn-glycerol 3-phosphate + Orthophosphate (R12241, EC 2.3.1.275). Catalysed by acyl phosphate:glycerol-3-phosphate acyltransferase: SSUBM407_1124.
- D-Ribulose 5-phosphate <=> D-Xylulose 5-phosphate (R01529, EC 5.1.3.1). Catalysed by ribulose-phosphate 3-epimerase: rpe (SSUBM407_1855).
- D-Fructose 6-phosphate <=> D-Fructose 1,6-bisphosphate. ATP + D-Fructose 6-phosphate <=> ADP + D-Fructose 1,6-bisphosphate (R00756, EC 2.7.1.11). Catalysed by 6-phosphofructokinase 1: pfk (SSUBM407_1320).
- D-Fructose 1,6-bisphosphate <=> Glycerone phosphate + D-Glyceraldehyde 3-phosphate (R01068, EC 4.1.2.13). Catalysed by fructose-bisphosphate aldolase, class II: fba (SSUBM407_0302).
- D-Glyceraldehyde 3-phosphate <=> Glycerone phosphate (R01015, EC 5.3.1.1). Catalysed by triosephosphate isomerase (TIM): tpi (SSUBM407_0539).
- D-Glyceraldehyde 3-phosphate <=> 3-Phospho-D-glyceroyl phosphate. D-Glyceraldehyde 3-phosphate + Orthophosphate + NAD+ <=> 3-Phospho-D-glyceroyl phosphate + NADH + H+ (R01061, EC 1.2.1.12). Catalysed by glyceraldehyde 3-phosphate dehydrogenase (phosphorylating): plr (SSUBM407_0148).
- D-Glyceraldehyde 3-phosphate + D-Fructose 6-phosphate <=> D-Erythrose 4-phosphate + D-Xylulose 5-phosphate. D-Fructose 6-phosphate + D-Glyceraldehyde 3-phosphate <=> D-Erythrose 4-phosphate + D-Xylulose 5-phosphate (R01067, EC 2.2.1.1). Catalysed by transketolase: SSUBM407_0175, SSUBM407_0176, tkt (SSUBM407_1909).
- D-Glyceraldehyde 3-phosphate + Sedoheptulose 7-phosphate <=> D-Xylulose 5-phosphate + D-Ribose 5-phosphate. Sedoheptulose 7-phosphate + D-Glyceraldehyde 3-phosphate <=> D-Ribose 5-phosphate + D-Xylulose 5-phosphate (R01641, EC 2.2.1.1). Catalysed by transketolase: SSUBM407_0175, SSUBM407_0176, tkt.
- D-Ribose 5-phosphate <=> 5-Phospho-alpha-D-ribose 1-diphosphate. ATP + D-Ribose 5-phosphate <=> AMP + 5-Phospho-alpha-D-ribose 1-diphosphate (R01049, EC 2.7.6.1). Catalysed by ribose-phosphate pyrophosphokinase: prsA1 (SSUBM407_0020), prsA2 (SSUBM407_0863).
- D-Ribose 5-phosphate <=> D-Ribulose 5-phosphate (R01056, EC 5.3.1.6). Catalysed by ribose 5-phosphate isomerase A: rpiA (SSUBM407_1347).
- D-Glyceraldehyde 3-phosphate + Sedoheptulose 7-phosphate <=> D-Erythrose 4-phosphate + D-Fructose 6-phosphate. Sedoheptulose 7-phosphate + D-Glyceraldehyde 3-phosphate <=> D-Erythrose 4-phosphate + D-Fructose 6-phosphate (R08575, EC 2.2.1.2). Catalysed by transaldolase: fsaA (SSUBM407_1163).
- 2-Oxoadipate <=> Glutaryl-CoA. 2-Oxoadipate + CoA + NAD+ <=> Glutaryl-CoA + CO2 + NADH + H+ (R01933, EC 1.2.1.-). Catalysed by dihydrolipoyl dehydrogenase: acoL.
- L-Arginine <=> L-Citrulline. L-Arginine + H2O <=> L-Citrulline + Ammonia (R00552, EC 3.5.3.6). Catalysed by arginine deiminase: arcA (SSUBM407_1242).
- Prephenate <=> 3-(4-Hydroxyphenyl)pyruvate. Prephenate + NAD+ <=> 3-(4-Hydroxyphenyl)pyruvate + CO2 + NADH + H+ (R01728, EC 1.3.1.12). Catalysed by prephenate dehydrogenase: tyrA (SSUBM407_0691).
- Isocitrate <=> Oxalosuccinate. Isocitrate + NADP+ <=> Oxalosuccinate + NADPH + H+ (R01899, EC 1.1.1.42). Catalysed by isocitrate dehydrogenase: icd (SSUBM407_0746).
- Oxalosuccinate <=> 2-Oxoglutarate. Oxalosuccinate <=> 2-Oxoglutarate + CO2 (R00268, EC 1.1.1.42). Catalysed by isocitrate dehydrogenase: icd.
- D-Glucose 1-phosphate <=> alpha-D-Glucose 6-phosphate (R00959, EC 5.4.2.2). Catalysed by phosphoglucomutase: pgmA (SSUBM407_1186).
- alpha-D-Glucose 6-phosphate <=> beta-D-Glucose 6-phosphate (R02739, EC 5.3.1.9). Catalysed by glucose-6-phosphate isomerase: pgi (SSUBM407_1906).
- beta-D-Glucose 6-phosphate <=> D-Glucono-1,5-lactone 6-phosphate. beta-D-Glucose 6-phosphate + NADP+ <=> D-Glucono-1,5-lactone 6-phosphate + NADPH + H+ (R02736, EC 1.1.1.363, 1.1.1.49). Catalysed by glucose-6-phosphate 1-dehydrogenase: zwf (SSUBM407_0761).
- D-Glucono-1,5-lactone 6-phosphate <=> 6-Phospho-D-gluconate. D-Glucono-1,5-lactone 6-phosphate + H2O <=> 6-Phospho-D-gluconate (R02035, EC 3.1.1.31). Catalysed by 6-phosphogluconolactonase: SSUBM407_1392.
- 6-Phospho-D-gluconate <=> D-Ribulose 5-phosphate. 6-Phospho-D-gluconate + NADP+ <=> D-Ribulose 5-phosphate + CO2 + NADPH + H+ (R01528, EC 1.1.1.44). Catalysed by 6-phosphogluconate dehydrogenase: gnd (SSUBM407_1615).
- 6-Phospho-D-gluconate <=> D-Ribulose 5-phosphate. 6-Phospho-D-gluconate + NAD+ <=> D-Ribulose 5-phosphate + CO2 + NADH + H+ (R10221, EC 1.1.1.343). Catalysed by 6-phosphogluconate dehydrogenase: gnd.
- beta-D-Glucose 6-phosphate <=> D-Glucono-1,5-lactone 6-phosphate. beta-D-Glucose 6-phosphate + NAD+ <=> D-Glucono-1,5-lactone 6-phosphate + NADH + H+ (R10907, EC 1.1.1.363). Catalysed by glucose-6-phosphate 1-dehydrogenase: zwf.
- alpha-D-Glucose 6-phosphate <=> beta-D-Fructose 6-phosphate (R02740, EC 5.3.1.9). Catalysed by glucose-6-phosphate isomerase: pgi.
- alpha-D-Glucose 6-phosphate <=> D-Fructose 6-phosphate (R13199, EC 5.3.1.9). Catalysed by glucose-6-phosphate isomerase: pgi.
- D-Glucose 1-phosphate <=> D-Glucose 6-phosphate (R08639, EC 5.4.2.2). Catalysed by phosphoglucomutase: pgmA.
- D-Glucose 6-phosphate <=> D-Glucose. ATP + D-Glucose <=> ADP + D-Glucose 6-phosphate (R00299, EC 2.7.1.2). Catalysed by glucokinase: glkA2 (SSUBM407_0511), glkA1 (SSUBM407_1060).
- D-Glucose 6-phosphate <=> D-Fructose 6-phosphate (R00771, EC 5.3.1.9). Catalysed by glucose-6-phosphate isomerase: pgi.
- 1D-myo-Inositol 3-phosphate <=> myo-Inositol. 1D-myo-Inositol 3-phosphate + H2O <=> myo-Inositol + Orthophosphate (R01187, EC 3.1.3.25). Catalysed by myo-inositol-1(or 4)-monophosphatase: SSUBM407_0829.
- Starch <=> D-Glucose 1-phosphate. Starch + Orthophosphate <=> Amylose + D-Glucose 1-phosphate (R02111, EC 2.4.1.1). Catalysed by glycogen phosphorylase: glgP (SSUBM407_0343), glgP (SSUBM407_1342); 4-alpha-glucanotransferase: malM (SSUBM407_0342), malQ (SSUBM407_1979); pullulanase: SSUBM407_1985.
- L-Homoserine <=> O-Succinyl-L-homoserine. Succinyl-CoA + L-Homoserine <=> CoA + O-Succinyl-L-homoserine (R01777, EC 2.3.1.46). Catalysed by homoserine O-succinyltransferase/O-acetyltransferase: metA (SSUBM407_0651).
- O-Succinyl-L-homoserine <=> Succinate + L-Cystathionine. O-Succinyl-L-homoserine + L-Cysteine <=> L-Cystathionine + Succinate (R03260, EC 2.5.1.48). Catalysed by cystathionine gamma-synthase: SSUBM407_1453.
- L-Threonine <=> Glycine. L-Threonine <=> Glycine + Acetaldehyde (R00751, EC 4.1.2.48). Catalysed by threonine aldolase: SSUBM407_1112.
- L-Threonine <=> 2-Oxobutanoate. L-Threonine <=> 2-Oxobutanoate + Ammonia (R00996, EC 4.3.1.19). Catalysed by threonine dehydratase: ilvA.
- Aminofructose 6-phosphate <=> Iminoerythrose 4-phosphate. Aminofructose 6-phosphate + D-Ribose 5-phosphate <=> Iminoerythrose 4-phosphate + Sedoheptulose 7-phosphate (R06590, EC 2.2.1.1). Catalysed by transketolase: SSUBM407_0175, SSUBM407_0176, tkt.
- AMP <=> ADP. ATP + AMP <=> 2 ADP (R00127, EC 2.7.4.3). Catalysed by adenylate kinase: adk (SSUBM407_0090).
- IMP <=> 1-(5'-Phosphoribosyl)-5-formamido-4-imidazolecarboxamide. IMP + H2O <=> 1-(5'-Phosphoribosyl)-5-formamido-4-imidazolecarboxamide (R01127, EC 3.5.4.10). Catalysed by phosphoribosylaminoimidazolecarboxamide formyltransferase / IMP cyclohydrolase: purH (SSUBM407_0030).
- IMP <=> Xanthosine 5'-phosphate. IMP + NAD+ + H2O <=> Xanthosine 5'-phosphate + NADH + H+ (R01130, EC 1.1.1.205). Catalysed by IMP dehydrogenase: guaB (SSUBM407_2025).
- Xanthosine 5'-phosphate <=> Xanthine. Xanthosine 5'-phosphate + Diphosphate <=> Xanthine + 5-Phospho-alpha-D-ribose 1-diphosphate (R02142, EC 2.4.2.8). Catalysed by hypoxanthine phosphoribosyltransferase: hpt (SSUBM407_0014).
- Xanthosine 5'-phosphate <=> Xanthosine. Xanthosine 5'-phosphate + H2O <=> Xanthosine + Orthophosphate (R02719, EC 3.1.3.5). Catalysed by 5'-nucleotidase: SSUBM407_1432; 2',3'-cyclic-nucleotide 2'-phosphodiesterase / 3'-nucleotidase / 5'-nucleotidase: sntC (SSUBM407_0918); 5'-nucleotidase / UDP-sugar diphosphatase: SSUBM407_1966.
- Xanthosine <=> Xanthine. Xanthosine + Orthophosphate <=> Xanthine + alpha-D-Ribose 1-phosphate (R02297, EC 2.4.2.1). Catalysed by purine-nucleoside phosphorylase: punA (SSUBM407_1344); purine-nucleoside phosphorylase: deoD (SSUBM407_1343).
- L-Asparagine <=> L-Aspartate. ATP + L-Aspartate + Ammonia <=> AMP + Diphosphate + L-Asparagine (R00483, EC 6.3.1.1). Catalysed by aspartate--ammonia ligase: asnA (SSUBM407_0408).
- L-Asparagine <=> L-Aspartate. L-Asparagine + H2O <=> L-Aspartate + Ammonia (R00485, EC 3.5.1.1). Catalysed by L-asparaginase: asnB (SSUBM407_0305).
- (S)-Lactate <=> Pyruvate. (S)-Lactate + NAD+ <=> Pyruvate + NADH + H+ (R00703, EC 1.1.1.27). Catalysed by L-lactate dehydrogenase: ldh (SSUBM407_0854).
- Ethanol <=> Acetaldehyde. Ethanol + NAD+ <=> Acetaldehyde + NADH + H+ (R00754, EC 1.1.1.1). Catalysed by acetaldehyde dehydrogenase / alcohol dehydrogenase: adhE (SSUBM407_0252); alcohol dehydrogenase, propanol-preferring: adhP (SSUBM407_0251).
- 5-Phosphoribosylamine <=> 5-Phospho-alpha-D-ribose 1-diphosphate. 5-Phosphoribosylamine + Diphosphate + L-Glutamate <=> L-Glutamine + 5-Phospho-alpha-D-ribose 1-diphosphate + H2O (R01072, EC 2.4.2.14). Catalysed by amidophosphoribosyltransferase: purF (SSUBM407_0027).
- L-Leucine <=> 4-Methyl-2-oxopentanoate. L-Leucine + 2-Oxoglutarate <=> 4-Methyl-2-oxopentanoate + L-Glutamate (R01090, EC 2.6.1.42). Catalysed by branched-chain amino acid aminotransferase: SSUBM407_1115.
- alpha-D-Glucose <=> beta-D-Glucose (R01602, EC 5.1.3.3). Catalysed by aldose 1-epimerase: SSUBM407_0395.
- beta-D-Glucose <=> beta-D-Glucose 6-phosphate. ATP + beta-D-Glucose <=> ADP + beta-D-Glucose 6-phosphate (R01600, EC 2.7.1.2). Catalysed by glucokinase: glkA2, glkA1.
- Apo-[acyl-carrier protein] <=> Acyl-carrier protein. CoA + Apo-[acyl-carrier protein] <=> Adenosine 3',5'-bisphosphate + Acyl-carrier protein (R01625, EC 2.7.8.7). Catalysed by holo-[acyl-carrier protein] synthase: acpS (SSUBM407_1687).
- alpha-D-Glucose <=> alpha-D-Glucose 6-phosphate. ATP + alpha-D-Glucose <=> ADP + alpha-D-Glucose 6-phosphate (R01786, EC 2.7.1.2). Catalysed by glucokinase: glkA2, glkA1.
- Bilirubin beta-diglucuronide <=> D-Urobilinogen. Bilirubin beta-diglucuronide + 2 H2O + 3 Reduced acceptor <=> D-Urobilinogen + 2 D-Glucuronate + 3 Acceptor (R04979, EC 3.2.1.31). Catalysed by beta-glucuronidase: uidA (SSUBM407_0780).
- Prunasin <=> Mandelonitrile. Prunasin + H2O <=> Mandelonitrile + D-Glucose (R02558, EC 3.2.1.21). Catalysed by beta-glucosidase: SSUBM407_1992, SSUBM407_1994.
- N6-Acetyl-LL-2,6-diaminoheptanedioate <=> LL-2,6-Diaminoheptanedioate. N6-Acetyl-LL-2,6-diaminoheptanedioate + H2O <=> Acetate + LL-2,6-Diaminoheptanedioate (R02733, EC 3.5.1.47). Catalysed by N-acetyldiaminopimelate deacetylase: SSUBM407_1901.
- Prunasin <=> Amygdalin. Prunasin + D-Glucose <=> Amygdalin + H2O (R02985, EC 3.2.1.21). Catalysed by beta-glucosidase: SSUBM407_1992, SSUBM407_1994.
- 5-Phosphoribosylamine <=> 5'-Phosphoribosylglycinamide. ATP + 5-Phosphoribosylamine + Glycine <=> ADP + Orthophosphate + 5'-Phosphoribosylglycinamide (R04144, EC 6.3.4.13). Catalysed by phosphoribosylamine---glycine ligase: purD (SSUBM407_0031).
- 5'-Phosphoribosylglycinamide <=> 5'-Phosphoribosyl-N-formylglycinamide. 10-Formyltetrahydrofolate + 5'-Phosphoribosylglycinamide <=> Tetrahydrofolate + 5'-Phosphoribosyl-N-formylglycinamide (R04325, EC 2.1.2.2). Catalysed by phosphoribosylglycinamide formyltransferase 1: purN (SSUBM407_0029).
- 5'-Phosphoribosyl-N-formylglycinamide <=> 2-(Formamido)-N1-(5'-phosphoribosyl)acetamidine. ATP + 5'-Phosphoribosyl-N-formylglycinamide + L-Glutamine + H2O <=> ADP + Orthophosphate + 2-(Formamido)-N1-(5'-phosphoribosyl)acetamidine + L-Glutamate (R04463, EC 6.3.5.3). Catalysed by phosphoribosylformylglycinamidine synthase: SSUBM407_0026.
- 2-(Formamido)-N1-(5'-phosphoribosyl)acetamidine <=> Aminoimidazole ribotide. ATP + 2-(Formamido)-N1-(5'-phosphoribosyl)acetamidine <=> ADP + Orthophosphate + Aminoimidazole ribotide (R04208, EC 6.3.3.1). Catalysed by phosphoribosylformylglycinamidine cyclo-ligase: purM (SSUBM407_0028).
- Aminoimidazole ribotide <=> 5-Carboxyamino-1-(5-phospho-D-ribosyl)imidazole. ATP + Aminoimidazole ribotide + HCO3- <=> ADP + Orthophosphate + 5-Carboxyamino-1-(5-phospho-D-ribosyl)imidazole (R07404, EC 6.3.4.18). Catalysed by 5-(carboxyamino)imidazole ribonucleotide synthase: purK (SSUBM407_0033).
- 5-Carboxyamino-1-(5-phospho-D-ribosyl)imidazole <=> 1-(5-Phospho-D-ribosyl)-5-amino-4-imidazolecarboxylate (R07405, EC 5.4.99.18). Catalysed by 5-(carboxyamino)imidazole ribonucleotide mutase: purE (SSUBM407_0032).
- 1-(5-Phospho-D-ribosyl)-5-amino-4-imidazolecarboxylate <=> 1-(5'-Phosphoribosyl)-5-amino-4-(N-succinocarboxamide)-imidazole. ATP + 1-(5-Phospho-D-ribosyl)-5-amino-4-imidazolecarboxylate + L-Aspartate <=> ADP + Orthophosphate + 1-(5'-Phosphoribosyl)-5-amino-4-(N-succinocarboxamide)-imidazole (R04591, EC 6.3.2.6). Catalysed by phosphoribosylaminoimidazole-succinocarboxamide synthase: purC (SSUBM407_0025).
- 1-(5'-Phosphoribosyl)-5-amino-4-(N-succinocarboxamide)-imidazole <=> 1-(5'-Phosphoribosyl)-5-amino-4-imidazolecarboxamide. 1-(5'-Phosphoribosyl)-5-amino-4-(N-succinocarboxamide)-imidazole <=> Fumarate + 1-(5'-Phosphoribosyl)-5-amino-4-imidazolecarboxamide (R04559, EC 4.3.2.2). Catalysed by adenylosuccinate lyase: purB (SSUBM407_0036).
- 1-(5'-Phosphoribosyl)-5-amino-4-imidazolecarboxamide <=> 1-(5'-Phosphoribosyl)-5-formamido-4-imidazolecarboxamide. 10-Formyltetrahydrofolate + 1-(5'-Phosphoribosyl)-5-amino-4-imidazolecarboxamide <=> Tetrahydrofolate + 1-(5'-Phosphoribosyl)-5-formamido-4-imidazolecarboxamide (R04560, EC 2.1.2.3). Catalysed by phosphoribosylaminoimidazolecarboxamide formyltransferase / IMP cyclohydrolase: purH.
- Links Sinigrin and Sinigrin-6-phosphate. Sinigrin + Protein N(pi)-phospho-L-histidine <=> Sinigrin-6-phosphate + Protein histidine (R13791, EC 2.7.1.-). Catalysed by beta-glucoside PTS system EIICBA component: SSUBM407_1386.
- UDP-glucose <=> D-Glucose 1-phosphate. UTP + D-Glucose 1-phosphate <=> Diphosphate + UDP-glucose (R00289, EC 2.7.7.9). Catalysed by UTP--glucose-1-phosphate uridylyltransferase: hasC (SSUBM407_1898).
- D-Fructose <=> D-Fructose 6-phosphate. ATP + D-Fructose <=> ADP + D-Fructose 6-phosphate (R00760, EC 2.7.1.4). Catalysed by fructokinase: scrK (SSUBM407_1690).
- Sucrose <=> D-Fructose. Sucrose + H2O <=> D-Fructose + D-Glucose (R00801, EC 3.2.1.26). Catalysed by beta-fructofuranosidase: SSUBM407_0620, scrB (SSUBM407_1692).
- Enzyme N6-(dihydrolipoyl)lysine + NAD+ <=> Enzyme N6-(lipoyl)lysine + NADH + H+ (R07618, EC 1.8.1.4). Catalysed by dihydrolipoyl dehydrogenase: acoL.
- Sinigrin-6-phosphate + H2O <=> Allyl isothiocyanate + Sulfate + D-Glucose 6-phosphate (R13792, EC 3.2.1.86). Catalysed by 6-phospho-beta-glucosidase: SSUBM407_0170, SSUBM407_1385, SSUBM407_1931.

Other genes on the map:
- plsX (SSUBM407_0023): fatty acid/phospholipid synthesis protein [K03621; EC 2.3.1.274]

Modules complete in this genome:
- Valine/isoleucine biosynthesis, pyruvate => valine / 2-oxobutanoate => isoleucine (M00019)
- Cysteine biosynthesis, serine => cysteine (M00021)
- C10-C20 isoprenoid biosynthesis, bacteria (M00364)
- Threonine biosynthesis, aspartate => homoserine => threonine (M00018)
- dTDP-L-Rha biosynthesis, Glc-1P => dTDP-L-Rha (M00793)
